workspaceFinalTests12thSep (franciscozorrilla/Chalmers-iGEM2018), a genome-scale metabolic model of an organism or community that the file does not name: subsystems with one or two reactions

Transport, mitochondrial
- ATP + H2O => ADP + Pi in the system. HMR_8771 (EC 3.6.3.10, 3.6.3.8, 3.6.3.9), encoded by ABCB11 or ABCC1 or ABCC3 or ABCC4 or SLC51A or SLC51B or ABCB11 or ABCC3 or ABCC4 or SLC51A or SLC51B or ABCB11 or ABCC3 or ABCB4 or ABCA1 or ABCC2 or ABCC1 or ABCC5 or ABCC4 or ABCG5 or ABCG8 or ABCG1 or ABCA1 or ATP12A or ATP4A or ATP4B or ATP1A2 or ATP1A3 or ATP1A4 or ATP1B1 or ATP1A1 or ATP1A2 or ATP1A3 or ATP1B2 or ATP1A4 or ATP1A1 or ATP2B4 or ATP2C2 or ATP2B3 or ATP2B1 or ATP2A3 or ATP2B2 or ATP2A2 or ATP2C1 or ATP2A1 or ATP6V0A1 or ATP6V1H or ATP6AP1 or ATP6V0A4 or TCIRG1 or ATP6V0B or ATP6V0D2 or ATP6V0D1 or ATP6V0A2 or ATP6V0C or CA12 or CA2 or CA9 or CA14 or CA6 or CA1 or NAE1 or CA3 or ABCA1 or AP1G1 or CA4 or CA7 or CA5B or CA5A or CA8 or CA13 or IDH3G or PDZD4 or ABCD1 or SLC6A8 or PNCK or DUSP9 or SSR4 or SRPK3 or BCAP31 or PLXNB3 or L1CAM or ENSG00000215151 or SLC17A6 or SLC17A7 or SLC17A8 or ABCA1 or ABCB4 or ABCC1 or ABCC3 or ABCC4 or ABCC5 or SLC32A1 or SLC5A6.

Nitrogen metabolism
- CO2 + H2O <=> carbonate in the system. HMR_5407 (EC 4.2.1.1), encoded by CA12 or CA2 or CA9 or CA14 or CA6 or CA1 or NAE1 or CA3 or CA4 or CA7 or CA5B or CA5A or CA8 or CA13 or CA5B or CA5A.

Fatty acid desaturation (odd-chain)
- H+ + heptadecanoyl-CoA + NADPH + O2 => (10Z)-heptadecenoyl-CoA + 2 H2O + NADP+ in the system. Stearoyl Coenzyme A 9-Desaturase (EC 1.14.19.1), encoded by SCD or SCD5.
- H+ + heptadecanoyl-CoA + NADPH + O2 => 9-heptadecenoyl-CoA + 2 H2O + NADP+ in the system. Stearoyl Coenzyme A 9-Desaturase (EC 1.14.19.1), encoded by SCD or SCD5.

Carnitine shuttle (mitochondrial)
- CoA + linoleic-carnitine => L-carnitine + linoleoyl-CoA in the system. HMR_2745 (EC 2.3.1.7), encoded by CRAT or CPT2.

Beta oxidation of odd-chain fatty acids (peroxisomal)
- 10 CoA + 10 H2O + 10 NAD+ + 10 O2 + tricosanoyl-CoA => 10 acetyl-CoA + 10 H+ + 10 H2O2 + 10 NADH + propanoyl-CoA in the system. HMR 3056, no gene assigned.

Transport, peroxisomal
- 2 ATP + 2 H2O => 2 ADP + 2 Pi in the system. HMR_1702, encoded by ABCB11 or ABCC3 or ABCC2 or ABCC1 or SLC18A1 or SLC18A2 or SLC18A3.

Bile acid recycling
- H+ + H2O + sulfoglycolithocholate => glycolithocholate + sulfate in the system. Steryl-Sulfatase (EC 3.1.6.2), encoded by STS.
- AMP + choloyl-CoA + PPi <=> ATP + cholate + CoA in the system. HMR_1848 (EC 6.2.1.7), encoded by SLC27A5 or SLC27A2.

isolated
- GSH + insulin-(SS) => GSSG + Insulin-(SH)2 in the system. HMR_9806 (EC 5.3.4.1), encoded by PDIA5 or PDIA6 or PDIA4 or TMX3 or PDIA3 or PDIA2 or P4HB.